# Cardiolipin Biosynthesis CL(18:2(9Z,12Z)/20:0/20:1(11Z)/22:1(13Z)) (SMP0081995, PW083011)

Organism: Arabidopsis thaliana
Category: Metabolite Pathway / Metabolic

## Summary
Cardiolipin (CL) is an important component of the inner mitochondrial membrane, and it is essential for the optimal function of numerous enzymes that are involved in mitochondrial energy metabolism (Wikipedia). Cardiolipin biosynthesis occurs mainly in the mitochondria. All membrane-localized enzymes are coloured dark green in the image. First, dihydroxyacetone phosphate (or glycerone phosphate) from glycolysis is used by the chloroplastic enzyme glycerol-3-phosphate dehydrogenase [NAD(+)] to synthesize sn-glycerol 3-phosphate. Second, the mitochondrial enzyme glycerol-3-phosphate acyltransferase esterifies an acyl-group to the sn-1 position of sn-glycerol 3-phosphate to form 1-acyl-sn-glycerol 3-phosphate (lysophosphatidic acid or LPA). Third, the enzyme 1-acyl-sn-glycerol-3-phosphate acyltransferase converts LPA into phosphatidic acid (PA or 1,2-diacyl-sn-glycerol 3-phosphate) by esterifying an acyl-group to the sn-2 position of the glycerol backbone. PA is then transferred to the inner mitochondrial membrane to continue cardiolipin synthesis. Fourth, magnesium-dependent phosphatidate cytidylyltransferase catalyzes the conversion of PA into CDP-diacylglycerol. Fifth, CDP-diacylglycerol--glycerol-3-phosphate 3-phosphatidyltransferase synthesizes phosphatidylglycerophosphate (PGP). Sixth, phosphatidylglycerophosphatase and protein-tyrosine phosphatase dephosphorylates PGP to form phosphatidylglycerol (PG). Last, cardiolipin synthase catalyzes the synthesis of cardiolipin by transferring a phosphatidyl group from a second CDP-diacylglycerol to PG. It requires a divalent metal cation cofactor.

## Reactions and transport
1. NADH + Dihydroxyacetone phosphate + Hydrogen Ion => NAD + Glycerol 3-phosphate; catalysed by Glycerol-3-phosphate dehydrogenase [NAD(+)], chloroplastic (DHAPRD)
2. Linoleoyl-CoA + Glycerol 3-phosphate => Coenzyme A + LPA(18:2(9Z,12Z)/0:0); catalysed by glycerol-3-phosphate acyltransferase 1 (GPAT1)
3. Eicosanoyl-CoA + LPA(18:2(9Z,12Z)/0:0) => Coenzyme A + PA(18:2(9Z,12Z)/20:0); catalysed by 1-acyl-sn-glycerol-3-phosphate acyltransferase 3 (LPAT3)
4. Transport: PA(18:2(9Z,12Z)/20:0) [Mitochondrial Outer Membrane] => PA(18:2(9Z,12Z)/20:0) [Mitochondrial Inner Membrane]
5. PA(18:2(9Z,12Z)/20:0) + Cytidine triphosphate => CDP-DG(18:2(9Z,12Z)/20:0) + Pyrophosphate; catalysed by Phosphatidate cytidylyltransferase 1 (CDS1); EC 2.7.7.41
6. CDP-DG(18:2(9Z,12Z)/20:0) + Glycerol 3-phosphate => PGP(18:2(9Z,12Z)/20:0) + Cytidine monophosphate; catalysed by CDP-diacylglycerol--glycerol-3-phosphate 3-phosphatidyltransferase 1, chloroplastic (PGP1); EC 2.7.8.5
7. PGP(18:2(9Z,12Z)/20:0) + Water => PG(18:2(9Z,12Z)/20:0) + Phosphate; catalysed by Putative dual specificity protein phosphatase DSP8 (AT2G35680)
8. PG(18:2(9Z,12Z)/20:0) + CDP-DG(20:1(11Z)/22:1(13Z)) => Cytidine monophosphate + CL(18:2(9Z,12Z)/20:0/20:1(11Z)/22:1(13Z)); catalysed by Cardiolipin synthase (CMP-forming), mitochondrial (CLS)

## Linked pathways
Glycolysis via Dihydroxyacetone phosphate

## Proteins
Cardiolipin synthase (CMP-forming), mitochondrial (CLS, Q93YW7); Phosphatidate cytidylyltransferase 1 (CDS1, O04928); 1-acyl-sn-glycerol-3-phosphate acyltransferase 3 (LPAT3, Q9SYC8); Putative dual specificity protein phosphatase DSP8 (AT2G35680, Q9ZQP1); glycerol-3-phosphate acyltransferase 1 (GPAT1, Q9SHJ5); CDP-diacylglycerol--glycerol-3-phosphate 3-phosphatidyltransferase 1, chloroplastic (PGP1, O80952); Glycerol-3-phosphate dehydrogenase [NAD(+)] 1, chloroplastic (DHAPRD, Q9SCX9)

## Metabolites
CDP-DG(18:2(9Z,12Z)/20:0); CDP-DG(20:1(11Z)/22:1(13Z)); CL(18:2(9Z,12Z)/20:0/20:1(11Z)/22:1(13Z)); Coenzyme A; Cytidine monophosphate; Cytidine triphosphate; Dihydroxyacetone phosphate; Eicosanoyl-CoA; Glycerol 3-phosphate; Hydrogen Ion; LPA(18:2(9Z,12Z)/0:0); Linoleoyl-CoA; NAD; NADH; PA(18:2(9Z,12Z)/20:0); PG(18:2(9Z,12Z)/20:0); PGP(18:2(9Z,12Z)/20:0); Phosphate; Pyrophosphate; Water

## References
PMID 22409430, PMID 22303259, PMID 9628582, PMID 27862469, PMID 14593172, PMID 12897259, PMID 11130712, PMID 14993207, PMID 9085581, PMID 12068104, PMID 10617197